iETEC_1333 (pascalaldo/bigg_models_data): Transport, Outer Membrane
Organism: an organism or community that the file does not name
47 reactions and 25 genes.

reaction | equation | compartment | EC | gene rule | PMID
14GLUCANtexi: 1,4-alpha-D-glucan transport via diffusion (extracellular to periplasm) irreversible | 1,4-alpha-D-glucan [extracellular space] => 1,4-alpha-D-glucan [periplasm] | several | 2.4.1.161 | ETEC_4291 | -
ACNAMtex: N-acetylneuraminate transport via diffusion (extracellular to periplasm) | N-Acetylneuraminate [extracellular space] <=> N-Acetylneuraminate [periplasm] | several | - | ETEC_4623 or ETEC_0997 or ETEC_2349 | -
ADNtex: adenosine transport via diffusion (extracellular to periplasm) | Adenosine [extracellular space] <=> Adenosine [periplasm] | several | - | ETEC_0464 | -
ADOCBLtonex: Adenosylcobalimin transport via ton system (extermal) | Adenosylcobalamin [extracellular space] + H+ [periplasm] => Adenosylcobalamin [periplasm] + H+ [cytosol] | several | - | ETEC_4234 and (ETEC_1354 and ETEC_3278 and ETEC_3279) | -
ARBTNtex: aerobactin secretion (to extracellular) | H+ [periplasm] + aerobactin minus Fe3 [periplasm] => H+ [cytosol] + aerobactin minus Fe3 [extracellular space] | several | - | - | -
ARBTNtonex: aerobactin transport via ton system (extracellular) | H+ [periplasm] + Aerobactin [extracellular space] => Aerobactin [periplasm] + H+ [cytosol] | several | - | - | -
CBItonex: Cobinamide transport via ton system (extermal) | Cobinamide [extracellular space] + H+ [periplasm] => Cobinamide [periplasm] + H+ [cytosol] | several | - | ETEC_4234 and (ETEC_1354 and ETEC_3278 and ETEC_3279) | -
CBL1tonex: Cob(1)alamin transport via ton system (extermal) | Cob(I)alamin [extracellular space] + H+ [periplasm] => Cob(I)alamin [periplasm] + H+ [cytosol] | several | - | ETEC_4234 and (ETEC_1354 and ETEC_3278 and ETEC_3279) | -
CMtpp: Chloramphenicol transport via TolC system | Chloramphenicol [periplasm] + H+ [periplasm] => Chloramphenicol [extracellular space] + H+ [cytosol] | several | - | ETEC_0515 and ETEC_2574 and ETEC_3307 | -
CPGNtonex: Coprogen transport via ton system (extracellular) | coprogen [extracellular space] + H+ [periplasm] => coprogen [periplasm] + H+ [cytosol] | several | - | ETEC_1167 and (ETEC_1354 and ETEC_3278 and ETEC_3279) | -
CUt3: copper transport out via proton antiport | H+ [extracellular space] + Cu+ [cytosol] => Cu+ [extracellular space] + H+ [cytosol] | several | - | ETEC_0600 and ETEC_0601 and ETEC_0602 and ETEC_0603 | -
DADNtex: deoxyadenosine transport via diffusion (extracellular to periplasm) | Deoxyadenosine [extracellular space] <=> Deoxyadenosine [periplasm] | several | - | ETEC_0464 | -
DCYTtex: deoxycytidine transport via diffusion (extracellular to periplasm) | Deoxycytidine [extracellular space] <=> Deoxycytidine [periplasm] | several | - | ETEC_0464 | -
DDCAtexi: Fatty acid (dodecanoate) transport via facilitated irreversible diffusion (extracellular to periplasm) | Dodecanoate (n-C12:0) [extracellular space] => Dodecanoate (n-C12:0) [periplasm] | several | - | ETEC_2479 | -
DOXRBCNtpp: Doxorubicin transport via TolC system | doxorubicin [periplasm] + H+ [periplasm] => doxorubicin [extracellular space] + H+ [cytosol] | several | - | ETEC_0515 and ETEC_2574 and ETEC_3307 | -
DURItex: deoxyuridine transport via diffusion (extracellular to periplasm) | Deoxyuridine [extracellular space] <=> Deoxyuridine [periplasm] | several | - | ETEC_0464 | -
FE3DCITtonex: ferric-dicitrate transport via ton system (extracellular) | Fe(III)dicitrate [extracellular space] + H+ [periplasm] => H+ [cytosol] + Fe(III)dicitrate [periplasm] | several | - | ETEC_3162 and (ETEC_1354 and ETEC_3278 and ETEC_3279) | -
FE3DHBZStonex: ferric 2,3-dihydroxybenzoylserine transport via ton system (extracellular) | H+ [periplasm] + ferric 2,3-dihydroxybenzoylserine [extracellular space] => ferric 2,3-dihydroxybenzoylserine [periplasm] + H+ [cytosol] | several | - | (ETEC_0872 and (ETEC_1354 and ETEC_3278 and ETEC_3279)) or (ETEC_2290 and (ETEC_1354 and ETEC_3278 and ETEC_3279)) | -
FE3HOXtonex: Fe(III)hydroxamine transport via ton system (extracellular) | Fe(III)hydroxamate [extracellular space] + H+ [periplasm] => Fe(III)hydroxamate [periplasm] + H+ [cytosol] | several | - | ETEC_0146 and (ETEC_1354 and ETEC_3278 and ETEC_3279) | -
FECRMtonex: ferrichrome transport via ton system (extracellular) | Ferrichrome [extracellular space] + H+ [periplasm] => Ferrichrome [periplasm] + H+ [cytosol] | several | - | ETEC_0146 and (ETEC_1354 and ETEC_3278 and ETEC_3279) | -
FEENTERtonex: Fe-enterobactin transport via ton system (extracellular) | Fe-enterobactin [extracellular space] + H+ [periplasm] => Fe-enterobactin [periplasm] + H+ [cytosol] | several | - | ETEC_0613 and (ETEC_1354 and ETEC_3278 and ETEC_3279) | -
FEOXAMtonex: ferroxamine transport via ton system (extracellular) | ferroxamine [extracellular space] + H+ [periplasm] => ferroxamine [periplasm] + H+ [cytosol] | several | - | ETEC_0146 and (ETEC_1354 and ETEC_3278 and ETEC_3279) | -
FUSAtpp: Fusidic acid transport via TolC system | fusidic acid [periplasm] + H+ [periplasm] => fusidic acid [extracellular space] + H+ [cytosol] | several | - | ETEC_0515 and ETEC_2574 and ETEC_3307 | -
GLCtexi: D-glucose transport via diffusion (extracellular to periplasm) irreversible | D-Glucose [extracellular space] => D-Glucose [periplasm] | several | - | ETEC_4291 | -
GUAtex: Guanine transport via diffusion (extracellular to periplasm) | Guanine [extracellular space] <=> Guanine [periplasm] | several | - | ETEC_0464 | -
HDCAtexi: Hexadecanoate transport via facilitated irreversible diffusion (extracellular to periplasm) | Hexadecanoate (n-C16:0) [extracellular space] => Hexadecanoate (n-C16:0) [periplasm] | several | - | ETEC_2479 | -
HDCEAtexi: Hexadecenoate transport via facilitated irreversible diffusion (extracellular to periplasm) | Hexadecenoate (n-C16:1) [extracellular space] => Hexadecenoate (n-C16:1) [periplasm] | several | - | ETEC_2479 | -
INStex: inosine transport via diffusion (extracellular to periplasm) | Inosine [extracellular space] <=> Inosine [periplasm] | several | - | ETEC_0464 | -
MALTHXtexi: maltohexaose transport via diffusion (extracellular to periplasm) irreversible | Maltohexaose [extracellular space] => Maltohexaose [periplasm] | several | - | ETEC_4291 | -
MALTPTtexi: maltopentaoseMaltotriose transport via diffusion (extracellular to periplasm) irreversible | Maltopentaose [extracellular space] => Maltopentaose [periplasm] | several | - | ETEC_4291 | -
MALTTRtexi: Maltotriose transport via diffusion (extracellular to periplasm) irreversible | Maltotriose [extracellular space] => Maltotriose [periplasm] | several | - | ETEC_4291 | -
MALTTTRtexi: maltotetraoseMaltotriose transport via diffusion (extracellular to periplasm) irreversible | Maltotetraose [extracellular space] => Maltotetraose [periplasm] | several | - | ETEC_4291 | -
MALTtexi: maltoseMaltotriose transport via diffusion (extracellular to periplasm) irreversible | Maltose [extracellular space] => Maltose [periplasm] | several | - | ETEC_4291 | -
MINCYCtpp: Minocycline transport via TolC system | H+ [periplasm] + minocycline [periplasm] => minocycline [extracellular space] + H+ [cytosol] | several | - | ETEC_0515 and ETEC_2574 and ETEC_3307 | -
MINOHPtexi: myo-inositol phosphate transport via diffusion (extracellular to periplasm) | myo-Inositol hexakisphosphate [extracellular space] => myo-Inositol hexakisphosphate [periplasm] | several | - | - | -
OCDCAtexi: Octadecanoate transport via facilitated irreversible diffusion (extracellular to periplasm) | octadecanoate (n-C18:0) [extracellular space] => octadecanoate (n-C18:0) [periplasm] | several | - | ETEC_2479 | -
OCDCEAtexi: Octadecenoate (n-C18:1) transport via facilitated irreversible diffusion (extracellular to periplasm) | octadecenoate (n-C18:1) [extracellular space] => octadecenoate (n-C18:1) [periplasm] | several | - | ETEC_2479 | -
PHEMEtiex: protoheme transport irreversible out via diffusion (periplasm to extracellular) | Protoheme [periplasm] => Protoheme [extracellular space] | several | - | - | -
TTDCAtexi: Tetradecanoate transport via facilitated irreversible diffusion (extracellular to periplasm) | tetradecanoate (n-C14:0) [extracellular space] => tetradecanoate (n-C14:0) [periplasm] | several | - | ETEC_2479 | -
TTDCEAtexi: Tetradecenoate transport via facilitated irreversible diffusion (extracellular to periplasm) | tetradecenoate (n-C14:1) [extracellular space] => tetradecenoate (n-C14:1) [periplasm] | several | - | ETEC_2479 | -
TTRCYCtpp: Tetracycline transport via TolC system | tetracycline [periplasm] + H+ [periplasm] => tetracycline [extracellular space] + H+ [cytosol] | several | - | ETEC_0515 and ETEC_2574 and ETEC_3307 | -
URItex: uridine transport via diffusion (extracellular to periplasm) | Uridine [extracellular space] <=> Uridine [periplasm] | several | - | ETEC_0464 | -
HPAtex: 4-hydroxyphenylacetate transport via diffusion (extracellular to periplasm) | 4-Hydroxyphenylacetate [extracellular space] <=> 4-Hydroxyphenylacetate [periplasm] | several | - | ETEC_0264 or ETEC_0997 or ETEC_1451 or ETEC_2349 | -
NOVBCNtex: Novobiocin transport via diffusion (extracellular to periplasm) | novobiocin [extracellular space] <=> novobiocin [periplasm] | several | - | none (spontaneous) | -
NOVBCNtpp: Novobiocin transport via TolC system | novobiocin [periplasm] + H+ [periplasm] => novobiocin [extracellular space] + H+ [cytosol] | several | - | ETEC_0515 and ETEC_2574 and ETEC_3307 | -
RFAMPtex: Rifampin transport via diffusion (extracellular to periplasm) | rifampin [extracellular space] <=> rifampin [periplasm] | several | - | none (spontaneous) | -
RFAMPtpp: Rifampin transport via TolC system | rifampin [periplasm] + H+ [periplasm] => H+ [cytosol] + rifampin [extracellular space] | several | - | ETEC_0515 and ETEC_2574 and ETEC_3307 | -